One subsystem of Published model iAI549, a genome-scale metabolic model of an organism that the file does not name: 4 reactions and 6 genes.
The model file names no subsystems; reactions are grouped by the subsystem or pathway that their identifiers have in BiGG, VMH, KEGG or MetaCyc, so a group may be only a fragment of its pathway.

1. mercury II reductase
   Mercury charged 2 + Nicotinamide adenine dinucleotide phosphate reduced <-> H + Mercury uncharged + NADP+  (cytosol)
   Genes: 188

2. Homospermidine synthase, EC 2.5.1.44
   2 Putrescine -> Homospermidine + Ammonium  (cytosol)

3. pyruvate synthase
   CoA + 2 ferredoxin oxidized 24Fe 4S + Pyruvate <-> Acetyl CoA + CO2 + 2 ferredoxin reduced 24Fe 4S + H  (cytosol)
   Genes: 181 and 182 and 183 and 184

4. pyruvate phosphate dikinase, EC 2.7.9.1
   ATP + Phosphate + Pyruvate -> AMP + H + Phosphoenolpyruvate + Diphosphate  (cytosol)
   Genes: 129

Genes: 188, 181, 182, 183, 184, 129

Subsystem: Central Metabolism